Arginine and proline metabolism in an organism or community that the file does not name
Subsystem of 6D02 (sirno/niche_expansion_data), a genome-scale metabolic model of an organism or community that the file does not name. It holds 33 reactions and 31 genes.
The model file names no subsystems; reactions are grouped by the subsystem or pathway that their identifiers have in BiGG, VMH, KEGG or MetaCyc, so a group may be only a fragment of its pathway.

- N2-Acetyl-L-ornithine + 2-Oxoglutarate ⇌ N-Acetyl-L-glutamate 5-semialdehyde + L-Glutamate in the cytosol. Acetylornithine transaminase (EC 2.6.1.11), encoded by SEED_fig_226_8_peg_828.
- N-Acetyl-L-glutamate 5-semialdehyde + NADP+ + Phosphate ⇌ N-Acetyl-L-glutamyl 5-phosphate + H+ + NADPH in the cytosol. N-acetyl-g-glutamyl-phosphate reductase (EC 1.2.1.38), encoded by SEED_fig_226_8_peg_3041.
- N-Acetyl-L-glutamate 5-semialdehyde + H2O → Acetate + L-Glutamate 5-semialdehyde in the cytosol. N-acetylornithine deacetylase, no gene assigned.
- L-Glutamate 5-semialdehyde → 1-Pyrroline-5-carboxylate + H+ + H2O in the cytosol. L-glutamate 5-semialdehyde dehydratase (spontaneous), spontaneous (no gene).
- 1-Pyrroline-5-carboxylate + 2 H2O + NAD+ → L-Glutamate + H+ + NADH in the cytosol. 1-pyrroline-5-carboxylate dehydrogenase (EC 1.5.1.12), encoded by SEED_fig_226_8_peg_1683.
- Acetyl-CoA + L-Glutamate → N-Acetyl-L-glutamate + CoA + H+ in the cytosol. N-acetylglutamate synthase (EC 2.3.1.1), encoded by SEED_fig_226_8_peg_142.
- N-Acetyl-L-glutamate + ATP → N-Acetyl-L-glutamyl 5-phosphate + ADP in the cytosol. Acetylglutamate kinase (EC 2.7.2.8), encoded by SEED_fig_226_8_peg_3040.
- ATP + L-Glutamate → ADP + L-Glutamate 5-phosphate in the cytosol. Glutamate 5-kinase (EC 2.7.2.11), encoded by SEED_fig_226_8_peg_2729.
- L-Glutamate 5-phosphate + H+ + NADPH → L-Glutamate 5-semialdehyde + NADP+ + Phosphate in the cytosol. Glutamate-5-semialdehyde dehydrogenase (EC 1.2.1.41), encoded by SEED_fig_226_8_peg_2730.
- 1-Pyrroline-5-carboxylate + 2 H+ + NADPH → NADP+ + L-Proline in the cytosol. Pyrroline-5-carboxylate reductase (EC 1.5.1.2), encoded by SEED_fig_226_8_peg_1547.
- FAD + L-Proline → 1-Pyrroline-5-carboxylate + FADH2 + H+ in the cytosol. Proline dehydrogenase (EC 1.5.99.8), encoded by SEED_fig_226_8_peg_1683.
- S-Adenosyl-L-methionine + H+ → S-Adenosylmethioninamine + CO2 in the cytosol. Adenosylmethionine decarboxylase (EC 4.1.1.50), encoded by SEED_fig_226_8_peg_2018.
- S-Adenosylmethioninamine + Putrescine → 5-Methylthioadenosine + H+ + Spermidine in the cytosol. Spermidine synthase (EC 2.5.1.16), encoded by SEED_fig_226_8_peg_1596 or SEED_fig_226_8_peg_2017.
- 5-Methylthioadenosine + H2O → 5-Methylthio-D-ribose + Adenine in the cytosol. Methylthioadenosine nucleosidase (EC 3.2.2.9), encoded by SEED_fig_226_8_peg_2086.
- 5-Methylthioadenosine + Phosphate → Adenine + 5-Methylthio-5-deoxy-D-ribose 1-phosphate in the cytosol. 5  methylthioadenosine phosphorylase (EC 2.4.2.28), encoded by SEED_fig_226_8_peg_916.
- 5-Methylthio-5-deoxy-D-ribose 1-phosphate ⇌ 5-Methylthio-5-deoxy-D-ribulose 1-phosphate in the cytosol. 5-methylthioribose-1-phosphate isomerase (EC 5.3.1.23), no gene assigned.
- 5-Methylthio-5-deoxy-D-ribulose 1-phosphate → H2O + 2,3-diketo-5-methylthio-1-phosphopentane in the cytosol. 5-Methylthio-5-deoxy-D-ribulose 1-phosphate dehydratase (EC 4.2.1.109), no gene assigned.
- H2O + O2 + 2,3-diketo-5-methylthio-1-phosphopentane → Formate + 2 H+ + Phosphate + 2-keto-4-methylthiobutyrate in the cytosol. 2,3-diketo-5-methylthio-1-phosphopentane degradation reaction, no gene assigned.
- H2O + L-Prolinylglycine → Glycine + L-Proline in the cytosol. Aminopeptidase (pro-gly), encoded by SEED_fig_226_8_peg_1248 or SEED_fig_226_8_peg_1803 or SEED_fig_226_8_peg_229 or SEED_fig_226_8_peg_3481.
- 2 ATP + L-Glutamine + H2O + Bicarbonate → 2 ADP + Carbamoyl phosphate + L-Glutamate + 2 H+ + Phosphate in the cytosol. Carbamoyl-phosphate synthase (glutamine-hydrolysing) (EC 6.3.5.5), encoded by SEED_fig_226_8_peg_1226 or SEED_fig_226_8_peg_1852 or SEED_fig_226_8_peg_1853 or (SEED_fig_226_8_peg_1852 and SEED_fig_226_8_peg_1853).
- Carbamoyl phosphate + Ornithine ⇌ L-Citrulline + H+ + Phosphate in the cytosol. Ornithine carbamoyltransferase (EC 2.1.3.3), encoded by SEED_fig_226_8_peg_3039.
- L-Aspartate + ATP + L-Citrulline → AMP + N(omega)-(L-Arginino)succinate + H+ + Diphosphate in the cytosol. Argininosuccinate synthase (EC 6.3.4.5), encoded by SEED_fig_226_8_peg_176 or SEED_fig_226_8_peg_3038.
- N(omega)-(L-Arginino)succinate ⇌ L-Arginine + Fumarate in the cytosol. Argininosuccinate lyase (EC 4.3.2.1), encoded by SEED_fig_226_8_peg_176 or SEED_fig_226_8_peg_3038.
- L-Arginine + H+ → Agmatine + CO2 in the cytosol. Arginine decarboxylase (EC 4.1.1.19), encoded by SEED_fig_226_8_peg_2020.
- Agmatine + H2O → Putrescine + Urea in the cytosol. Agmatinase (EC 3.5.3.11), encoded by SEED_fig_226_8_peg_2019 or SEED_fig_226_8_peg_3406.
- 2-Oxoglutarate + Putrescine → 4-Aminobutanal + L-Glutamate in the cytosol. Putrescine Transaminase (EC 2.6.1.82), no gene assigned.
- L-Arginine + Succinyl-CoA → CoA + H+ + N2-Succinyl-L-arginine in the cytosol. Arginine succinyltransferase (EC 2.3.1.109), encoded by SEED_fig_226_8_peg_827.
- 2 H+ + 2 H2O + N2-Succinyl-L-arginine → CO2 + 2 Ammonium + N2-Succinyl-L-ornithine in the cytosol. Succinylarginine dihydrolase (EC 3.5.3.23), encoded by SEED_fig_226_8_peg_828.
- 2-Oxoglutarate + N2-Succinyl-L-ornithine → L-Glutamate + N2-Succinyl-L-glutamate 5-semialdehyde in the cytosol. Succinylornithine transaminase (EC 2.6.1.81), encoded by SEED_fig_226_8_peg_828.
- H2O + NAD+ + N2-Succinyl-L-glutamate 5-semialdehyde → 2 H+ + NADH + N2-Succinyl-L-glutamate in the cytosol. Succinylglutamic semialdehyde dehydrogenase (EC 1.2.1.71), encoded by SEED_fig_226_8_peg_2627 or SEED_fig_226_8_peg_826.
- H2O + N2-Succinyl-L-glutamate → L-Glutamate + Succinate in the cytosol. Succinylglutamate desuccinylase (EC 3.5.1.96), encoded by SEED_fig_226_8_peg_313.
- H2O + NAD+ + Succinic semialdehyde → 2 H+ + NADH + Succinate in the cytosol. Succinate-semialdehyde dehydrogenase (NAD) (EC 1.2.1.24), encoded by SEED_fig_226_8_peg_296.
- H2O + NADP+ + Succinic semialdehyde → 2 H+ + NADPH + Succinate in the cytosol. Succinate-semialdehyde dehydrogenase (NADP) (EC 1.2.1.79), encoded by SEED_fig_226_8_peg_2627 or SEED_fig_226_8_peg_296.

Genes: SEED_fig_226_8_peg_3040, SEED_fig_226_8_peg_142, SEED_fig_226_8_peg_828, SEED_fig_226_8_peg_2018, SEED_fig_226_8_peg_2019, SEED_fig_226_8_peg_3406, SEED_fig_226_8_peg_3041, SEED_fig_226_8_peg_1248, SEED_fig_226_8_peg_1803, SEED_fig_226_8_peg_229, SEED_fig_226_8_peg_3481, SEED_fig_226_8_peg_2020, SEED_fig_226_8_peg_176, SEED_fig_226_8_peg_3038, SEED_fig_226_8_peg_827, SEED_fig_226_8_peg_1226, SEED_fig_226_8_peg_1852, SEED_fig_226_8_peg_1853, SEED_fig_226_8_peg_2730, SEED_fig_226_8_peg_2729, SEED_fig_226_8_peg_2086, SEED_fig_226_8_peg_916, SEED_fig_226_8_peg_3039, SEED_fig_226_8_peg_1683, SEED_fig_226_8_peg_1547, SEED_fig_226_8_peg_313, SEED_fig_226_8_peg_2627, SEED_fig_226_8_peg_826, SEED_fig_226_8_peg_1596, SEED_fig_226_8_peg_2017, SEED_fig_226_8_peg_296